urea cycle in an organism or community that the file does not name
Subsystem of output_pathwaytools_UTI89 (PaulineGHG/aucomana), a genome-scale metabolic model of an organism or community that the file does not name. It holds 4 reactions and 6 genes.

1. carbamoyl-phosphate synthase
   2 ATP + hydrogencarbonate + ammonium => 2 ADP + phosphate + carbamoyl phosphate + 2 H+  (cytosol)
   Genes: (UTI89_C0036) or (UTI89_C0037)

2. ornithine carbamoyltransferase
   L-ornithine + carbamoyl phosphate <=> H+ + L-citrulline + phosphate  (cytosol)
   Genes: (UTI89_C4860) or (UTI89_C4855)

3. argininosuccinate synthetase
   L-aspartate + ATP + L-citrulline => H+ + L-arginino-succinate + diphosphate + AMP  (cytosol)
   Genes: UTI89_C3604

4. argininosuccinate lyase
   L-arginino-succinate <=> fumarate + L-arginine  (cytosol)
   Genes: UTI89_C4551